# Ubiquinone and other terpenoid-quinone biosynthesis - Rickettsia rickettsii Hino
KEGG pathway rrn00130
Organism: Rickettsia rickettsii Hino (Prokaryotes > Bacteria > Alphaproteobacteria > Rickettsia)
The steps and any description are KEGG's general ones. This genome's genes are matched to them by orthology.
Class: Metabolism > Metabolism of cofactors and vitamins

Ubiquinone (UQ), also called coenzyme Q, and plastoquinone (PQ) are electron carriers in oxidative phosphorylation and photosynthesis, respectively. The quinoid nucleus of ubiquinone is derived from the shikimate pathway; 4-hydroxybenzoate is directly formed from chorismate in bacteria, while it can be formed from either chorismate or tyrosine in yeast. The following biosynthesis of terpenoid moiety involves reactions of prenylation, decarboxylation, and three hydroxylations alternating with three methylations. The order of these reactions are somewhat different between bacteria and yeast. Phylloquinone (vitamin K1), menaquinone (vitamin K2), and tocopherol (vitamin E) are fat-soluble vitamins. Phylloquinone is a compound present in all photosynthetic plants serving as a cofactor for photosystem I-mediated electron transport. Menaquinone is an obligatory component of the electron-transfer pathway in bacteria.

Ubiquinone biosynthesis, prokaryotes, chorismate (+ polyprenyl-PP) => ubiquinol (module M00117, partly present)
1. Chorismate <=> 4-Hydroxybenzoate. Reaction R01302. No gene is listed for this step.
2. 4-Hydroxybenzoate + all-trans-Polyprenyl diphosphate => 4-Hydroxy-3-polyprenylbenzoate. all-trans-Polyprenyl diphosphate + 4-Hydroxybenzoate <=> 4-Hydroxy-3-polyprenylbenzoate + Diphosphate (R05000, EC 2.5.1.39). Catalysed by 4-hydroxybenzoate polyprenyltransferase: ubiA (RPJ_05820).
3. 4-Hydroxy-3-polyprenylbenzoate => 2-Polyprenylphenol. 2-Polyprenylphenol + CO2 <=> 4-Hydroxy-3-polyprenylbenzoate (R04985, EC 4.1.1.98). Catalysed by 4-hydroxy-3-polyprenylbenzoate decarboxylase: RPJ_06980; flavin prenyltransferase: RPJ_04445.
4. 2-Polyprenylphenol => 2-Polyprenyl-6-hydroxyphenol. Reaction R08768. No gene is listed for this step.
5. 2-Polyprenyl-6-hydroxyphenol => 2-Polyprenyl-6-methoxyphenol. 2-Polyprenyl-6-hydroxyphenol + S-Adenosyl-L-methionine <=> 2-Polyprenyl-6-methoxyphenol + S-Adenosyl-L-homocysteine (R08769, EC 2.1.1.222). Catalysed by 2-polyprenyl-6-hydroxyphenyl methylase / 3-demethylubiquinone-9 3-methyltransferase: RPJ_05305.
6. 2-Polyprenyl-6-methoxyphenol => 2-Methoxy-6-all-trans-polyprenyl-1,4-benzoquinol. 2-Polyprenyl-6-methoxyphenol + Oxygen <=> 2-Methoxy-6-all-trans-polyprenyl-1,4-benzoquinol + H2O (R12658, EC 1.14.13.-). Catalysed by 2-octaprenyl-6-methoxyphenol hydroxylase: RPJ_04725.
7. 2-Methoxy-6-all-trans-polyprenyl-1,4-benzoquinol => 5-Methoxy-2-methyl-3-(all-trans-polyprenyl)benzene-1,4-diol. S-Adenosyl-L-methionine + 2-Methoxy-6-all-trans-polyprenyl-1,4-benzoquinol <=> S-Adenosyl-L-homocysteine + 5-Methoxy-2-methyl-3-(all-trans-polyprenyl)benzene-1,4-diol (R09737, EC 2.1.1.201). Catalysed by demethylmenaquinone methyltransferase / 2-methoxy-6-polyprenyl-1,4-benzoquinol methylase: ubiE (RPJ_05730).
8. 5-Methoxy-2-methyl-3-(all-trans-polyprenyl)benzene-1,4-diol => 3-Demethylubiquinol. 5-Methoxy-2-methyl-3-(all-trans-polyprenyl)benzene-1,4-diol + Reduced acceptor + Oxygen <=> 3-Demethylubiquinol + Acceptor + H2O (R12067, EC 1.14.99.60). Catalysed by 3-demethoxyubiquinol 3-hydroxylase: RPJ_01345.
9. 3-Demethylubiquinol => Ubiquinol. S-Adenosyl-L-methionine + 3-Demethylubiquinol <=> S-Adenosyl-L-homocysteine + Ubiquinol (R12657, EC 2.1.1.64). Catalysed by 2-polyprenyl-6-hydroxyphenyl methylase / 3-demethylubiquinone-9 3-methyltransferase: RPJ_05305.

Further reactions
  Demethylmenaquinol => Menaquinol. Demethylmenaquinol + S-Adenosyl-L-methionine <=> Menaquinol + S-Adenosyl-L-homocysteine (R09736, EC 2.1.1.163). Catalysed by demethylmenaquinone methyltransferase / 2-methoxy-6-polyprenyl-1,4-benzoquinol methylase: ubiE.
  Links 2-Polyprenyl-3-methyl-6-methoxy-1,4-benzoquinone and 2-Polyprenyl-3-methyl-5-hydroxy-6-methoxy-1,4-benzoquinone. 2-Polyprenyl-3-methyl-6-methoxy-1,4-benzoquinone + Reduced acceptor + Oxygen <=> 2-Polyprenyl-3-methyl-5-hydroxy-6-methoxy-1,4-benzoquinone + Acceptor + H2O (R08775, EC 1.14.13.-). Catalysed by 3-demethoxyubiquinol 3-hydroxylase: RPJ_01345.
  2-Polyprenyl-6-methoxyphenol + Oxygen <=> 2-Polyprenyl-6-methoxy-1,4-benzoquinone + H2O (R08773, EC 1.14.13.-). Catalysed by 2-octaprenyl-6-methoxyphenol hydroxylase: RPJ_04725.
  2-Polyprenyl-6-methoxy-1,4-benzoquinone + S-Adenosyl-L-methionine <=> 2-Polyprenyl-3-methyl-6-methoxy-1,4-benzoquinone + S-Adenosyl-L-homocysteine (R08774). Catalysed by demethylmenaquinone methyltransferase / 2-methoxy-6-polyprenyl-1,4-benzoquinol methylase: ubiE.
